Lactobacillus ingluviei str. Autruche 4 (Tjmoutinho/Lactobacillus): Ubiquinone and other terpenoid-quinone biosynthesis
Organism: Limosilactobacillus ingluviei str. Autruche 4
13 reactions and 10 genes.
The model file names no subsystems; reactions are grouped by the subsystem or pathway that their identifiers have in BiGG, VMH, KEGG or MetaCyc, so a group may be only a fragment of its pathway.

1. L-Tyrosine:2-oxoglutarate aminotransferase, EC 2.6.1.1, 2.6.1.5, 2.6.1.57
   2-Oxoglutarate + L-Tyrosine ⇌ L-Glutamate + p-hydroxyphenylpyruvate  (cytosol)
   Genes: 1203076_._3_._peg_._1509 or 1203076_._3_._peg_._233 or 1203076_._3_._peg_._333 or 1203076_._3_._peg_._92

2. Chorismate hydroxymutase, EC 5.4.4.2, 5.4.99.6
   Chorismate ⇌ Isochorismate  (cytosol)
   Genes: 1203076_._3_._peg_._655 or 1203076_._3_._peg_._655 or 1203076_._3_._peg_._655

3. 2-succinyl-5-enolpyruvyl-6-hydroxy-3-cyclohexene-1-carboxylate synthase, EC 2.2.1.9
   2-Oxoglutarate + H+ + Isochorismate → CO2 + 2-Succinyl-5-enolpyruvyl-6-hydroxy-3-cyclohexene-1-carboxylate  (cytosol)
   Genes: 1203076_._3_._peg_._654

4. 2-succinyl-6-hydroxy-2,4-cyclohexadiene-1-carboxylate synthase, EC 4.2.99.20
   2-Succinyl-5-enolpyruvyl-6-hydroxy-3-cyclohexene-1-carboxylate → Pyruvate + SHCHC  (cytosol)
   Genes: 1203076_._3_._peg_._653

5. (1R,6R)-6-hydroxy-2-succinylcyclohexa-2,4-diene-1-carboxylate hydrolyase (2-succinylbenzoate-forming), EC 4.2.1.113
   SHCHC → H2O + Succinylbenzoate  (cytosol)
   Genes: 1203076_._3_._peg_._1116

6. O-Succinylbenzoate:CoA ligase (AMP-forming), EC 6.2.1.26
   ATP + CoA + Succinylbenzoate → PPi + AMP + H+ + Succinylbenzoyl-CoA  (cytosol)
   Genes: 1203076_._3_._peg_._1832

7. 4-(2-carboxyphenyl)-4-oxobutanoyl-CoA dehydratase (cyclizing), EC 4.1.3.36
   H+ + Succinylbenzoyl-CoA → H2O + 1,4-Dihydroxy-2-naphthoyl-CoA  (cytosol)
   Genes: 1203076_._3_._peg_._1833

8. S-adenosyl-L-methionine:3-(all-trans-octaprenyl)benzene-1,2-diol 2-O-methyltransferase, EC 2.1.1.222
   S-Adenosyl-L-methionine + 2-Octaprenyl-6-hydroxyphenol → S-Adenosyl-homocysteine + H+ + 2-Octaprenyl-6-methoxyphenol  (cytosol)

9. all-trans-octaprenyl-diphosphate:4-hydroxybenzoate 3-octaprenyltransferase, EC 2.5.1.-, 2.5.1.39
   4-Hydroxybenzoate + Farnesylfarnesylgeraniol → PPi + H+ + 3-Octaprenyl-4-hydroxybenzoate  (cytosol)

10. 3-octaprenyl-4-hydroxybenzoate carboxy-lyase, EC 4.1.1.-
   H+ + 3-Octaprenyl-4-hydroxybenzoate → CO2 + 2-Octaprenylphenol  (cytosol)

11. rxn03397_c, EC 2.1.1.201
   S-Adenosyl-L-methionine + 2-Octaprenyl-6-methoxy-1,4-benzoquinone → S-Adenosyl-homocysteine + H+ + 2-Octaprenyl-3-methyl-6-methoxy-1,4-benzoquinone  (cytosol)

12. 2-Octaprenyl-3-methyl-6-methoxy-1,4-benzoquinone ,NADPH2:oxygen oxidoreductase, EC 1.14.13.-
   NADPH + O2 + H+ + 2-Octaprenyl-3-methyl-6-methoxy-1,4-benzoquinone → H2O + NADP + 2-Octaprenyl-3-methyl-5-hydroxy-6-methoxy-1,4-benzoquinone  (cytosol)

13. 3-demethylubiquinone-9 3-o-methyltransferase, EC 2.1.1.64
   S-Adenosyl-L-methionine + 2-Octaprenyl-3-methyl-5-hydroxy-6-methoxy-1,4-benzoquinone → S-Adenosyl-homocysteine + H+ + Ubiquinone-8  (cytosol)

Genes: 1203076_._3_._peg_._653, 1203076_._3_._peg_._1509, 1203076_._3_._peg_._233, 1203076_._3_._peg_._333, 1203076_._3_._peg_._92, 1203076_._3_._peg_._654, 1203076_._3_._peg_._1833, 1203076_._3_._peg_._1832, 1203076_._3_._peg_._655, 1203076_._3_._peg_._1116